# Biosynthesis of nucleotide sugars - Cronobacter dublinensis
KEGG pathway cdm01250
Organism: Cronobacter dublinensis (Prokaryotes > Bacteria > Enterobacteria > Cronobacter)
Derived from the reference map by orthology, which does not show that the pathway is active here.
Class: Pathway map

## UDP-MurNAc biosynthesis, Fru-6P => UDP-MurNAc (module M00995, complete in this genome)
(1) D-Fructose 6-phosphate => D-Glucosamine 6-phosphate. L-Glutamine + D-Fructose 6-phosphate <=> L-Glutamate + D-Glucosamine 6-phosphate (R00768, EC 2.6.1.16). Catalysed by glutamine---fructose-6-phosphate transaminase (isomerizing): AFK67_00070.
(2) D-Glucosamine 6-phosphate => alpha-D-Glucosamine 1-phosphate. alpha-D-Glucosamine 1-phosphate <=> D-Glucosamine 6-phosphate (R02060, EC 5.4.2.10). Catalysed by phosphoglucosamine mutase: glmM (AFK67_02245).
(3) alpha-D-Glucosamine 1-phosphate => N-Acetyl-alpha-D-glucosamine 1-phosphate. Acetyl-CoA + alpha-D-Glucosamine 1-phosphate <=> CoA + N-Acetyl-alpha-D-glucosamine 1-phosphate (R05332, EC 2.3.1.157). Catalysed by bifunctional UDP-N-acetylglucosamine pyrophosphorylase / glucosamine-1-phosphate N-acetyltransferase: glmU (AFK67_00065).
(4) N-Acetyl-alpha-D-glucosamine 1-phosphate => UDP-N-acetyl-alpha-D-glucosamine. UTP + N-Acetyl-alpha-D-glucosamine 1-phosphate <=> Diphosphate + UDP-N-acetyl-alpha-D-glucosamine (R00416, EC 2.7.7.23). Catalysed by bifunctional UDP-N-acetylglucosamine pyrophosphorylase / glucosamine-1-phosphate N-acetyltransferase: glmU.
(5) UDP-N-acetyl-alpha-D-glucosamine => UDP-N-acetyl-3-(1-carboxyvinyl)-D-glucosamine. Phosphoenolpyruvate + UDP-N-acetyl-alpha-D-glucosamine <=> UDP-N-acetyl-3-(1-carboxyvinyl)-D-glucosamine + Orthophosphate (R00660, EC 2.5.1.7). Catalysed by UDP-N-acetylglucosamine 1-carboxyvinyltransferase: AFK67_02170.
(6) UDP-N-acetyl-3-(1-carboxyvinyl)-D-glucosamine => UDP-N-acetylmuramate. UDP-N-acetylmuramate + NAD+ <=> UDP-N-acetyl-3-(1-carboxyvinyl)-D-glucosamine + NADH + H+ (R03191, EC 1.3.1.98). Catalysed by UDP-N-acetylmuramate dehydrogenase: murB (AFK67_01580). Alternatively: UDP-N-acetylmuramate + NADP+ <=> UDP-N-acetyl-3-(1-carboxyvinyl)-D-glucosamine + NADPH + H+ (R03192, EC 1.3.1.98). Catalysed by UDP-N-acetylmuramate dehydrogenase: murB.

## ADP-LDmanHep biosynthesis, sedoheptulose-7P => ADP-LDmanHep (module M00064, complete in this genome)
(1) Sedoheptulose 7-phosphate <=> D-glycero-beta-D-manno-Heptose 7-phosphate (R05645, EC 5.3.1.28). Catalysed by D-sedoheptulose 7-phosphate isomerase: gmhA (AFK67_04250).
(2) D-glycero-beta-D-manno-Heptose 7-phosphate => D-glycero-beta-D-manno-Heptose 1,7-bisphosphate. ATP + D-glycero-beta-D-manno-Heptose 7-phosphate <=> ADP + D-glycero-beta-D-manno-Heptose 1,7-bisphosphate (R05646, EC 2.7.1.167). Catalysed by D-beta-D-heptose 7-phosphate kinase / D-beta-D-heptose 1-phosphate adenosyltransferase: AFK67_17285.
(3) D-glycero-beta-D-manno-Heptose 1,7-bisphosphate => D-glycero-beta-D-manno-Heptose 1-phosphate. D-glycero-beta-D-manno-Heptose 1,7-bisphosphate + H2O <=> D-glycero-beta-D-manno-Heptose 1-phosphate + Orthophosphate (R05647, EC 3.1.3.82). Catalysed by D-glycero-D-manno-heptose 1,7-bisphosphate phosphatase: AFK67_04160.
(4) D-glycero-beta-D-manno-Heptose 1-phosphate => ADP-D-glycero-beta-D-manno-heptose. ATP + D-glycero-beta-D-manno-Heptose 1-phosphate <=> Diphosphate + ADP-D-glycero-beta-D-manno-heptose (R05644, EC 2.7.7.70). Catalysed by D-beta-D-heptose 7-phosphate kinase / D-beta-D-heptose 1-phosphate adenosyltransferase: AFK67_17285.
(5) ADP-D-glycero-beta-D-manno-heptose <=> ADP-L-glycero-beta-D-manno-heptose (R05176, EC 5.1.3.20). Catalysed by ADP-L-glycero-D-manno-heptose 6-epimerase: rfaD (AFK67_20190).

## CMP-KDO biosynthesis, ribulose-5P => CMP-KDO (module M00063, complete in this genome)
(1) D-Ribulose 5-phosphate => D-Arabinose 5-phosphate. D-Arabinose 5-phosphate <=> D-Ribulose 5-phosphate (R01530, EC 5.3.1.13). Catalysed by arabinose-5-phosphate isomerase: AFK67_02130.
(2) D-Arabinose 5-phosphate => 3-Deoxy-D-manno-octulosonate 8-phosphate. 3-Deoxy-D-manno-octulosonate 8-phosphate + Orthophosphate <=> Phosphoenolpyruvate + D-Arabinose 5-phosphate + H2O (R03254, EC 2.5.1.55). Catalysed by 2-dehydro-3-deoxyphosphooctonate aldolase (KDO 8-P synthase): AFK67_11220.
(3) 3-Deoxy-D-manno-octulosonate 8-phosphate => 3-Deoxy-D-manno-octulosonate. 3-Deoxy-D-manno-octulosonate 8-phosphate + H2O <=> 3-Deoxy-D-manno-octulosonate + Orthophosphate (R03350, EC 3.1.3.45). Catalysed by 3-deoxy-D-manno-octulosonate 8-phosphate phosphatase (KDO 8-P phosphatase): AFK67_02125.
(4) 3-Deoxy-D-manno-octulosonate => CMP-3-deoxy-D-manno-octulosonate. CTP + 3-Deoxy-D-manno-octulosonate <=> Diphosphate + CMP-3-deoxy-D-manno-octulosonate (R03351, EC 2.7.7.38). Catalysed by 3-deoxy-manno-octulosonate cytidylyltransferase (CMP-KDO synthetase): AFK67_07260.

## dTDP-D-Fuc4NAc biosynthesis, Glc-1P => dTDP-D-Fuc4NAc (module M01025, complete in this genome)
(1) D-Glucose 1-phosphate => dTDP-glucose. dTTP + D-Glucose 1-phosphate <=> Diphosphate + dTDP-glucose (R02328, EC 2.7.7.24). Catalysed by glucose-1-phosphate thymidylyltransferase: AFK67_01265, AFK67_13175.
(2) dTDP-glucose => dTDP-4-oxo-6-deoxy-D-glucose. dTDP-glucose <=> dTDP-4-oxo-6-deoxy-D-glucose + H2O (R06513, EC 4.2.1.46). Catalysed by dTDP-glucose 4,6-dehydratase: AFK67_01260, AFK67_13180.
(3) dTDP-4-oxo-6-deoxy-D-glucose => dTDP-4-amino-4,6-dideoxy-D-galactose. dTDP-4-amino-4,6-dideoxy-D-galactose + 2-Oxoglutarate <=> dTDP-4-oxo-6-deoxy-D-glucose + L-Glutamate (R04438, EC 2.6.1.59). Catalysed by dTDP-4-amino-4,6-dideoxygalactose transaminase: AFK67_01275.
(4) dTDP-4-amino-4,6-dideoxy-D-galactose => dTDP-4-acetamido-4,6-dideoxy-alpha-D-galactose. Acetyl-CoA + dTDP-4-amino-4,6-dideoxy-D-galactose <=> CoA + dTDP-4-acetamido-4,6-dideoxy-alpha-D-galactose (R10142, EC 2.3.1.210). Catalysed by dTDP-4-amino-4,6-dideoxy-D-galactose acyltransferase: AFK67_01270.

## UDP-Glc biosynthesis, Glc => UDP-Glc (module M00549, complete in this genome)
(1) alpha-D-Glucose => alpha-D-Glucose 6-phosphate. ATP + alpha-D-Glucose <=> ADP + alpha-D-Glucose 6-phosphate (R01786, EC 2.7.1.2). Catalysed by glucokinase: glk (AFK67_14620).
(2) alpha-D-Glucose 6-phosphate => D-Glucose 1-phosphate. D-Glucose 1-phosphate <=> alpha-D-Glucose 6-phosphate (R00959, EC 5.4.2.2). Catalysed by phosphoglucomutase: AFK67_06210.
(3) D-Glucose 1-phosphate => UDP-glucose. UTP + D-Glucose 1-phosphate <=> Diphosphate + UDP-glucose (R00289, EC 2.7.7.9). Catalysed by UTP--glucose-1-phosphate uridylyltransferase: AFK67_11070, AFK67_13185.

## GDP-Man biosynthesis, Fru-6P => GDP-Man (module M01000, complete in this genome)
(1) D-Fructose 6-phosphate <=> D-Mannose 6-phosphate. D-Mannose 6-phosphate <=> D-Fructose 6-phosphate (R00772, EC 5.3.1.8). Catalysed by mannose-6-phosphate isomerase: AFK67_09310, AFK67_10530.
(2) D-Mannose 6-phosphate <=> D-Mannose 1-phosphate (R01818, EC 5.4.2.8). Catalysed by phosphomannomutase: AFK67_13220.
(3) D-Mannose 1-phosphate => GDP-mannose. GTP + D-Mannose 1-phosphate <=> Diphosphate + GDP-mannose (R00885, EC 2.7.7.13). Catalysed by mannose-1-phosphate guanylyltransferase: cpsB (AFK67_13225).

## UDP-Gal biosynthesis, Gal => UDP-Gal (module M00554, complete in this genome)
(1) alpha-D-Galactose => alpha-D-Galactose 1-phosphate. ATP + alpha-D-Galactose <=> ADP + alpha-D-Galactose 1-phosphate (R01092, EC 2.7.1.6). Catalysed by galactokinase: AFK67_06465.
(2) alpha-D-Galactose 1-phosphate => UDP-alpha-D-galactose. UDP-glucose + alpha-D-Galactose 1-phosphate <=> D-Glucose 1-phosphate + UDP-alpha-D-galactose (R00955, EC 2.7.7.12). Catalysed by UDPglucose--hexose-1-phosphate uridylyltransferase: AFK67_06470.

## GDP-L-Fuc biosynthesis, GDP-Man => GDP-L-Fuc (module M01016, complete in this genome)
(1) GDP-mannose => GDP-4-dehydro-6-deoxy-D-mannose. GDP-mannose <=> GDP-4-dehydro-6-deoxy-D-mannose + H2O (R00888, EC 4.2.1.47). Catalysed by GDPmannose 4,6-dehydratase: AFK67_13245.
(2) GDP-4-dehydro-6-deoxy-D-mannose => GDP-L-fucose. GDP-L-fucose + NADP+ <=> GDP-4-dehydro-6-deoxy-D-mannose + NADPH + H+ (R05692, EC 1.1.1.271). Catalysed by GDP-L-fucose synthase: AFK67_13240.

## UDP-GlcA/GalA biosynthesis, UDP-Glc => UDP-GlcA => UDP-GalA (module M00999, complete in this genome)
(1) UDP-glucose => UDP-glucuronate. UDP-glucose + H2O + 2 NAD+ <=> UDP-glucuronate + 2 NADH + 2 H+ (R00286, EC 1.1.1.22). Catalysed by UDPglucose 6-dehydrogenase: AFK67_11065.
(2) UDP-glucuronate <=> UDP-D-galacturonate (R01385, EC 5.1.3.6). Catalysed by UDP-glucuronate 4-epimerase: AFK67_11060.

## UDP-ManNAcA biosynthesis, UDP-GlcNAc => UDP-ManNAcA (module M01014, complete in this genome)
(1) UDP-N-acetyl-alpha-D-glucosamine <=> UDP-N-acetyl-D-mannosamine (R00420, EC 5.1.3.14). Catalysed by UDP-N-acetylglucosamine 2-epimerase (non-hydrolysing): AFK67_01250.
(2) UDP-N-acetyl-D-mannosamine => UDP-N-acetyl-D-mannosaminouronate. UDP-N-acetyl-D-mannosamine + 2 NAD+ + H2O <=> UDP-N-acetyl-D-mannosaminouronate + 2 NADH + 2 H+ (R03317, EC 1.1.1.336). Catalysed by UDP-N-acetyl-D-mannosaminuronic acid dehydrogenase: wecC (AFK67_01255).

## GDP-DDmanHep biosynthesis, sedoheptulose-7P => GDP-DDmanHep (module M01028, partly present)
(1) Sedoheptulose 7-phosphate <=> D-glycero-alpha-D-manno-Heptose 7-phosphate (R09769, EC 5.3.1.28). Catalysed by D-sedoheptulose 7-phosphate isomerase: gmhA.
(2) D-glycero-alpha-D-manno-Heptose 7-phosphate => D-glycero-alpha-D-manno-Heptose 1,7-bisphosphate. Reaction R09770. No gene is listed for this step.
(3) D-glycero-alpha-D-manno-Heptose 1,7-bisphosphate => D-glycero-alpha-D-manno-Heptose 1-phosphate. D-glycero-alpha-D-manno-Heptose 1,7-bisphosphate + H2O <=> D-glycero-alpha-D-manno-Heptose 1-phosphate + Orthophosphate (R09771, EC 3.1.3.83). Catalysed by D-glycero-D-manno-heptose 1,7-bisphosphate phosphatase: AFK67_04160.
(4) D-glycero-alpha-D-manno-Heptose 1-phosphate => GDP-D-glycero-alpha-D-manno-heptose. Reaction R09772. No gene is listed for this step.

## Further reactions
- 1,6-Anhydro-N-acetyl-beta-muramate => N-Acetylmuramic acid 6-phosphate. ATP + 1,6-Anhydro-N-acetyl-beta-muramate + H2O <=> ADP + N-Acetylmuramic acid 6-phosphate (R12755, EC 2.7.1.170). Catalysed by anhydro-N-acetylmuramic acid kinase: anmK (AFK67_09195).
- N-Acetyl-D-glucosamine => N-Acetyl-D-glucosamine 6-phosphate. ATP + N-Acetyl-D-glucosamine <=> ADP + N-Acetyl-D-glucosamine 6-phosphate (R01201, EC 2.7.1.59). Catalysed by N-acetylglucosamine kinase: AFK67_08090.
- UDP-glucose <=> UDP-alpha-D-galactose (R00291, EC 5.1.3.2). Catalysed by UDP-glucose 4-epimerase: AFK67_06475.
- D-Glucose 1-phosphate => ADP-glucose. ATP + D-Glucose 1-phosphate <=> Diphosphate + ADP-glucose (R00948, EC 2.7.7.27). Catalysed by glucose-1-phosphate adenylyltransferase: glgC (AFK67_19275).
- alpha-D-Glucose 6-phosphate <=> D-Fructose 6-phosphate (R13199, EC 5.3.1.9). Catalysed by glucose-6-phosphate isomerase: pgi (AFK67_18550).
- D-Fructose => D-Fructose 6-phosphate. ATP + D-Fructose <=> ADP + D-Fructose 6-phosphate (R00760, EC 2.7.1.4). Catalysed by fructokinase: AFK67_02430, AFK67_04860.

## Modules complete in this genome
- CMP-KDO biosynthesis, ribulose-5P => CMP-KDO (M00063)
- ADP-LDmanHep biosynthesis, sedoheptulose-7P => ADP-LDmanHep (M00064)
- UDP-Glc biosynthesis, Glc => UDP-Glc (M00549)
- UDP-Gal biosynthesis, Gal => UDP-Gal (M00554)
- UDP-GlcNAc biosynthesis, prokaryotes, Fru-6P => UDP-GlcNAc (M00909)
- UDP-MurNAc biosynthesis, Fru-6P => UDP-MurNAc (M00995)
- GDP-L-Fuc biosynthesis, GDP-Man => GDP-L-Fuc (M01016)
- UDP-GlcA/GalA biosynthesis, UDP-Glc => UDP-GlcA => UDP-GalA (M00999)
- UDP-ManNAcA biosynthesis, UDP-GlcNAc => UDP-ManNAcA (M01014)
- dTDP-D-Fuc4NAc biosynthesis, Glc-1P => dTDP-D-Fuc4NAc (M01025)
- GDP-Man biosynthesis, Fru-6P => GDP-Man (M01000)
